1292.160 (emmamglass/Bacterial_Pathogens_GENRE_Database): Drug metabolism - other enzymes
Organism: Staphylococcus warneri
9 reactions and 11 genes.
The model file names no subsystems; reactions are grouped by the subsystem or pathway that their identifiers have in BiGG, VMH, KEGG or MetaCyc, so a group may be only a fragment of its pathway.
The model names genes by KEGG entries, such as sdo:SD1155_00300. These are probably homologs, not this organism's own genes.

- Floxuridine + ATP <-> 5-Fluorodeoxyuridine monophosphate + ADP + H+ in the cytosol. ATP:5-fluorodeoxyuridine 5'-phosphotransferase (EC 2.7.1.21), encoded by sdo:SD1155_00300.
- 5-Fluorouridine + ATP <-> 5-Fluorouridine monophosphate + ADP + H+ in the cytosol. ATP:5-fluorouridine 5'-phosphotransferase (EC 2.7.1.48), encoded by dva:DAD186_15460 or sdo:SD1155_10115.
- 5'-Deoxy-5-fluorocytidine + H2O + H+ <-> Doxifluridine + NH3 in the cytosol. 5'-deoxy-5-fluorocytidine aminohydrolase (EC 3.5.4.5), encoded by swa:A284_05875.
- 6-Methylmercaptopurine + PRPP <-> 6-Methylthioinosine-5'-monophosphate + PPi + H+ in the cytosol. 6-Methylthiopurine 5'-Monophosphate Ribonucleotide:Diphosphate Phospho-D-Ribosyltransferase (EC 2.4.2.8), encoded by swa:A284_10800.
- Mercaptopurine + PRPP <-> 6-Thioinosine 5'-monophosphate + PPi + H+ in the cytosol. 6-Thioinosine 5'-Monophosphate:Diphosphate Phospho-D-Ribosyltransferase (EC 2.4.2.8), encoded by swa:A284_10800.
- 6-Thioinosine 5'-monophosphate + H2O + NAD <-> 6-Thioxanthine 5'-monophosphate + NADH + H+ in the cytosol. 6-thioinosine 5'-monophosphate:NAD+ oxidoreductase (EC 1.1.1.205), encoded by sdo:SD1155_04835 or bcp:BLBCPU_151 or ebv:F0358_08260.
- 6-Thioxanthine 5'-monophosphate + H2O + ATP + L-Glutamine <-> 6-Thioguanosine monophosphate + PPi + AMP + L-Glutamate + 3 H+ in the cytosol. 6-Thioxanthine 5'-Monophosphate:L-Glutamine Amido-Ligase (Amp-Forming) (EC 6.3.5.2), encoded by lsz:JCM16776_0247 or sdo:SD1155_04840.
- Thioguanine + PRPP <-> PPi + H+ + 6-Thioguanosine monophosphate in the cytosol. 6-Thioguanosine Monophosphate:Diphosphate Phospho-D-Ribosyltransferase (EC 2.4.2.8), encoded by swa:A284_10800.
- SN-38G + H2O <-> SN-38 + beta-D-Glucuronic acid in the cytosol. SN38 glucuronide glucuronosohydrolase (EC 3.2.1.31), encoded by swa:A284_11475.